Cardiolipin Biosynthesis CL(i-13:0/16:0/a-17:0/25:0) (SMP0315462)

Organism: Mus musculus
Category: Metabolite Pathway / Metabolic

Description:
Cardiolipin (CL) is an important component of the inner mitochondrial membrane where it constitutes about 20% of the total lipid composition. It is essential for the optimal function of numerous enzymes that are involved in mitochondrial energy metabolism (Wikipedia). Cardiolipin biosynthesis occurs mainly in the mitochondria, but there also exists an alternative synthesis route for CDP-diacylglycerol that takes place in the endoplasmic reticulum. This second route may supplement this pathway. All membrane-localized enzymes are coloured dark green in the image. First, dihydroxyacetone phosphate (or glycerone phosphate) from glycolysis is used by the cytosolic enzyme glycerol-3-phosphate dehydrogenase [NAD(+)] to synthesize sn-glycerol 3-phosphate. Second, the mitochondrial outer membrane enzyme glycerol-3-phosphate acyltransferase esterifies an acyl-group to the sn-1 position of sn-glycerol 3-phosphate to form 1-acyl-sn-glycerol 3-phosphate (lysophosphatidic acid or LPA). Third, the enzyme 1-acyl-sn-glycerol-3-phosphate acyltransferase converts LPA into phosphatidic acid (PA or 1,2-diacyl-sn-glycerol 3-phosphate) by esterifying an acyl-group to the sn-2 position of the glycerol backbone. PA is then transferred to the inner mitochondrial membrane to continue cardiolipin synthesis. Fourth, magnesium-dependent phosphatidate cytidylyltransferase catalyzes the conversion of PA into CDP-diacylglycerol. Fifth, CDP-diacylglycerol--glycerol-3-phosphate 3-phosphatidyltransferase synthesizes phosphatidylglycerophosphate (PGP). Sixth, phosphatidylglycerophosphatase and protein-tyrosine phosphatase dephosphorylates PGP to form phosphatidylglycerol (PG). Last, cardiolipin synthase catalyzes the synthesis of cardiolipin by transferring a phosphatidyl group from a second CDP-diacylglycerol to PG. It requires a divalent metal cation cofactor.

References:
PMID 3027100, PMID 3755721, PMID 3015943, PMID 1721057, PMID 16682971, PMID 16141072